One subsystem of Shigella flexneri 2a str. 2457T (ModelSEED/ProjectNotebooks), a genome-scale metabolic model of Shigella flexneri 2a str. 2457T: 13 reactions and 17 genes.
The model file names no subsystems; reactions are grouped by the subsystem or pathway that their identifiers have in BiGG, VMH, KEGG or MetaCyc, so a group may be only a fragment of its pathway.

1. L-Malate glyoxylate-lyase (CoA-acetylating), EC 2.3.3.9, 4.1.3.2
   Acetyl-CoA + Glyoxalate + H2O -> H+ + CoA + L-Malate  (cytosol)
   Genes: peg_2755

2. (S)-Malate:NADP+ oxidoreductase(oxaloacetate-decarboxylating), EC 1.1.1.38, 1.1.1.39
   NAD + L-Malate -> CO2 + NADH + Pyruvate  (cytosol)
   Genes: peg_1653

3. (R)-Lactate:NAD+ oxidoreductase, EC 1.1.1.28
   D-Lactate + NAD <-> NADH + H+ + Pyruvate  (cytosol)
   Genes: peg_1304

4. Acetyl-CoA:formate C-acetyltransferase, EC 2.3.1.54
   Acetyl-CoA + Formate <-> Pyruvate + CoA  (cytosol)
   Genes: peg_735 or peg_867 or peg_2886 or peg_3191

5. (R)-Lactate:ferricytochrome-c 2-oxidoreductase, EC 1.1.2.4
   D-Lactate + 2 Cytochrome c3+ <-> 2 H+ + Pyruvate + 2 Cytochrome c2+  (cytosol)
   Genes: peg_2009

6. (S)-Lactate:ferricytochrome-c 2-oxidoreductase, EC 1.1.2.3
   L-Lactate + 2 Cytochrome c3+ <-> 2 H+ + Pyruvate + 2 Cytochrome c2+  (cytosol)
   Genes: peg_3548

7. ATP:pyruvate,water phosphotransferase, EC 2.7.9.2
   Pyruvate + ATP + H2O -> Phosphate + AMP + H+ + Phosphoenolpyruvate  (cytosol)
   Genes: peg_1460

8. Orthophosphate:oxaloacetate carboxyl-lyase (phosphorylating), EC 4.1.1.31
   Phosphate + 2 H+ + Oxaloacetate <-> CO2 + Phosphoenolpyruvate + H2O  (cytosol)
   Genes: peg_3186

9. (S)-Malate:NADP+ oxidoreductase(oxaloacetate-decarboxylating), EC 1.1.1.40
   NADP + L-Malate -> CO2 + Pyruvate + NADPH  (cytosol)
   Genes: peg_2272

10. (R)-S-Lactoylglutathione methylglyoxal-lyase (isomerizing), EC 4.4.1.5
   (R)-S-Lactoylglutathione <-> 2-Oxopropanal + GSH  (cytosol)
   Genes: peg_1596

11. S-(2-Hydroxyacyl)glutathione hydrolase, EC 3.1.2.6
   H2O + (R)-S-Lactoylglutathione -> D-Lactate + H+ + GSH  (cytosol)
   Genes: peg_193

12. (S)-lactaldehyde:NAD+ oxidoreductase, EC 1.2.1.-, 1.2.1.21, 1.2.1.22
   L-Lactaldehyde + H2O + NAD <-> NADH + L-Lactate + 2 H+  (cytosol)
   Genes: peg_3563 or peg_1316

13. Acetyl phosphate phosphohydrolase, EC 3.6.1.7
   Acetylphosphate + H2O -> Phosphate + Acetate + 2 H+  (cytosol)
   Genes: peg_936

Subsystem: Pyruvate metabolism